One subsystem of Path2Models BMID000000142263, a genome-scale metabolic model of Streptococcus pneumoniae (strain ST556): 17 reactions and 14 genes.
The model assigns no subsystems; reactions are grouped by the KEGG pathway of their KEGG reaction, so a group may be only a fragment of its pathway. Arrows are two-way because the pipeline did not curate directions.

reaction | equation | compartment | EC | gene rule | PMID
UDP-N-acetylmuramoyl-L-alanyl-D-glutamyl-meso-2,6-diaminoheptanedioate:D-alanyl-D-alanine ligase(ADP-forming) | H(+) + UDP-N-acetylmuramoyl-L-alanyl-D-glutamyl-6-carboxy-L-lysyl-D-alanyl-D-alanine + ADP + phosphate <=> UDP-N-acetylmuramoyl-L-alanyl-D-gamma-glutamyl-meso-2,6-diaminoheptanedioate(4-) + ATP + D-alanyl-D-alanine | intracellular | 6.3.2.10, 6.3.2.15 | MYY_1594 | -
D-alanine:D-alanine ligase (ADP-forming) | H(+) + D-alanyl-D-alanine + ADP + phosphate <=> 2 D-alanine zwitterion + ATP | intracellular | 6.3.2.4 | MYY_1595 | -
UDP-N-acetylmuramoyl-L-alanyl-D-glutamyl-L-lysine:alanyl-D-alanine ligase (ADP-forming) | H(+) + ADP + UDP-N-acetyl-alpha-D-muramoyl-L-alanyl-gamma-D-glutamyl-L-lysyl-D-alanyl-D-alanine + phosphate <=> ATP + D-alanyl-D-alanine + UDP-N-acetylmuramoyl-L-alanyl-D-gamma-glutamyl-L-lysine(3-) | intracellular | 6.3.2.10 | MYY_1594 | -
UDP-N-acetylmuramoyl-L-alanyl-D-glutamate:L-lysine gamma-ligase (ADP-forming) | H(+) + ADP + UDP-N-acetylmuramoyl-L-alanyl-D-gamma-glutamyl-L-lysine(3-) + phosphate <=> ATP + L-lysinium(1+) + UDP-N-acetylmuramoyl-L-alanyl-D-glutamate(4-) | intracellular | 6.3.2.7 | MYY_1460 | -
UDP-N-acetylmuramoyl-L-alanyl-D-glutamate:(L)-meso-2,6-diaminoheptanedioate gamma-ligase (ADP-forming) | H(+) + UDP-N-acetylmuramoyl-L-alanyl-D-gamma-glutamyl-meso-2,6-diaminoheptanedioate(4-) + ADP + phosphate <=> ATP + meso-2,6-diaminopimelic acid dizwitterion + UDP-N-acetylmuramoyl-L-alanyl-D-glutamate(4-) | intracellular | 6.3.2.13 | MYY_1519 | -
UDP-N-acetylmuramoyl-L-alanine:D-glutamate ligase(ADP-forming) | H(+) + ADP + phosphate + UDP-N-acetylmuramoyl-L-alanyl-D-glutamate(4-) <=> UDP-N-acetylmuramoyl-L-alaninate(3-) + ATP + D-glutamate | intracellular | 6.3.2.9 | MYY_0731 | -
UDP-N-acetylmuramate:L-alanine ligase (ADP-forming) | H(+) + UDP-N-acetylmuramoyl-L-alaninate(3-) + ADP + phosphate <=> ATP + L-alanine zwitterion + UDP-N-acetyl-alpha-D-muramate | intracellular | 6.3.2.8 | MYY_1451 | -
UDP-N-acetylmuramate:NADP+ oxidoreductase | H(+) + NADH(2-) + UDP-N-acetyl-3-O-(1-carboxylatovinyl)-alpha-D-glucosamine <=> UDP-N-acetyl-alpha-D-muramate + NAD(+) | intracellular | 1.1.1.158 | MYY_0900 | -
UDP-N-acetylmuramate:NADP+ oxidoreductase | H(+) + UDP-N-acetyl-3-O-(1-carboxylatovinyl)-alpha-D-glucosamine + NADPH <=> NADP(+) + UDP-N-acetyl-alpha-D-muramate | intracellular | 1.1.1.158 | MYY_0900 | -
undecaprenyl-diphosphate phosphohydrolase | H2O + Undecaprenyl diphosphate <=> H(+) + ditrans,octacis-undecaprenyl phosphate + phosphate | intracellular | 3.6.1.27 | MYY_0527 | -
UDPMurAc(oyl-L-Ala-D-gamma-Glu-L-Lys-D-Ala-D-Ala):undecaprenyl-phosphate phospho-N-acetylmuramoyl-pentapeptide-transferase | undecaprenyldiphosphonato-N-acetylmuramoyl-L-alanyl-D-gamma-glutamyl-L-lysyl-D-alanyl-D-alanine + UMP(2-) <=> UDP-N-acetyl-alpha-D-muramoyl-L-alanyl-gamma-D-glutamyl-L-lysyl-D-alanyl-D-alanine + ditrans,octacis-undecaprenyl phosphate | intracellular | 2.7.8.13 | MYY_0420 | -
UDP-N-acetylmuramoyl-L-alanyl-gamma-D-glutamyl-meso-2,6-diaminopimeloyl-D-alanyl-D-alanine:undecaprenyl-phosphate phospho-N-acetylmuramoyl-pentapeptide-transferase | UDP-N-acetylmuramoyl-L-alanyl-D-glutamyl-6-carboxy-L-lysyl-D-alanyl-D-alanine + ditrans,octacis-undecaprenyl phosphate <=> N-acetylmuramoyl-L-alanyl-D-glutamyl-meso-2,6-diaminopimelyl-D-alanyl-D-alanine-diphosphoundecaprenol + UMP(2-) | intracellular | 2.7.8.13 | MYY_0420 | -
UDP-N-acetyl-D-glucosamine:undecaprenyl-diphospho-N-acetylmuramoyl-L-alanyl-gamma-D-glutamyl-meso-2,6-diaminopimeloyl-D-alanyl-D-alanine 4-beta-N-acetylglucosaminlytransferase | H(+) + N-acetylmuramoyl-L-alanyl-D-glutamyl-meso-2,6-diaminopimelyl-D-alanyl-D-alanine-diphosphoundecaprenyl-N-acetylglucosamine + UDP <=> N-acetylmuramoyl-L-alanyl-D-glutamyl-meso-2,6-diaminopimelyl-D-alanyl-D-alanine-diphosphoundecaprenol + UDP-N-acetyl-alpha-D-glucosamine(2-) | intracellular | 2.4.1.227 | MYY_0732 | -
Phosphoenolpyruvate:UDP-N-acetyl-D-glucosamine 1-carboxyvinyl-transferase | UDP-N-acetyl-alpha-D-glucosamine(2-) + phosphoenolpyruvate <=> UDP-N-acetyl-3-O-(1-carboxylatovinyl)-alpha-D-glucosamine + phosphate | intracellular | 2.5.1.7 | MYY_1130 or MYY_1889 | -
UDP-N-acetyl-D-glucosamine:N-acetyl-alpha-D-muramyl(oyl-L-Ala-gamma-D-Glu-L-Lys-D-Ala-D-Ala)-diphosphoundecaprenol 4-beta-N-acetylglucosaminlytransferase | H(+) + undecaprenyldiphosphonato-N-acetyl-(N-acetylglucosaminyl)muramoyl-L-alanyl-gamma-D-glutamyl-L-lysyl-D-alanyl-D-alanine + UDP <=> undecaprenyldiphosphonato-N-acetylmuramoyl-L-alanyl-D-gamma-glutamyl-L-lysyl-D-alanyl-D-alanine + UDP-N-acetyl-alpha-D-glucosamine(2-) | intracellular | 2.4.1.227 | MYY_0732 | -
L-alanyl-tRNA:undecaprenyl-diphospho-N-acetylmuramoyl-(N-acetylglucosamine)-L-alanyl-gamma-D-glutamyl-L-lysyl-(L-alanyl)-D-alanyl-D-alanine alanyltransferase | Undecaprenyl-diphospho-N-acetylmuramoyl-(N-acetylglucosamine)-L-alanyl-gamma-D-glutamyl-L-lysyl-(L-alanyl-L-alanyl)-D-alanyl-D-alanine + tRNA(Ala) <=> Undecaprenyl-diphospho-N-acetylmuramoyl-(N-acetylglucosamine)-L-alanyl-gamma-D-glutamyl-L-lysyl-(L-alanyl)-D-alanyl-D-alanine + Ala-tRNA(Ala) | intracellular | 2.3.2.- | MYY_0665 | -
L-alanyl-tRNA:undecaprenyl-diphospho-N-acetylmuramoyl-(N-acetylglucosamine)-L-alanyl-gamma-D-glutamyl-L-lysyl-D-alanyl-D-alanine N6-alanyltransferase | undecaprenyldiphosphonato-N-acetyl-(N-acetylglucosaminyl)muramoyl-L-alanyl-gamma-D-glutamyl-L-lysyl-D-alanyl-D-alanine + Ala-tRNA(Ala) <=> Undecaprenyl-diphospho-N-acetylmuramoyl-(N-acetylglucosamine)-L-alanyl-gamma-D-glutamyl-L-lysyl-(L-alanyl)-D-alanyl-D-alanine + tRNA(Ala) | intracellular | 2.3.2.10 | MYY_0664 | -

Subsystem: Peptidoglycan biosynthesis